Arginine and proline metabolism in Pseudomonas stutzeri ATCC 14405 CCUG 16156
Subsystem of AGORA2 Pseudomonas stutzeri ATCC 14405 CCUG 16156, a genome-scale metabolic model of Pseudomonas stutzeri ATCC 14405 CCUG 16156, version 2.01. It holds 29 reactions and 34 genes.
Reactions are grouped by the subsystem they have in other AGORA2 strains.

- 5-Deoxyadenosine + H2O → 5-deoxyribose + Adenine in the cytoplasm. 5-deoxyadenosine nuclosidase, no gene assigned.
- N(2)-acetyl-L-ornithine + 2-Oxoglutarate ⇌ 2-acetamido-5-oxopentanoate + L-glutamate in the cytoplasm. acetylornithine transaminase (EC 2.6.1.11), encoded by 32042.3.3862_7.peg. MetaNetX MNXR30610.
- ATP + L-glutamate → ADP + L-Glutamate 5-phosphate in the cytoplasm. glutamate 5-kinase (EC 2.7.2.11), encoded by 32042.3.1087.peg. MetaNetX MNXR32778.
- L-Glutamate 5-phosphate + H+ + NADPH ⇌ L-Glutamate 5-semialdehyde + NADP+ + phosphate in the cytoplasm. Glutamate-5-semialdehyde dehydrogenase, reversible (EC 1.2.1.41), encoded by 32042.3.3622.peg. MetaNetX MNXR2454.
- N(2)-acetyl-L-ornithine + L-glutamate ⇌ N-acetyl-L-glutamate(2-) + Ornithine in the cytoplasm. ornithine transacetylase (EC 2.3.1.35), encoded by 32042.3.798_17.peg. MetaNetX MNXR32051.
- N-acetyl-L-glutamate(2-) + ATP → N-acetyl-L-gamma-glutamyl phosphate(3-) + ADP in the cytoplasm. acetylglutamate kinase (EC 2.7.2.8), encoded by 32042.3.3340_19_1.peg. MetaNetX MNXR382.
- S-Adenosyl-L-methionine + H+ → S-Adenosylmethioninamine + CO2 in the cytoplasm. Adenosylmethionine Decarboxylase (EC 4.1.1.50), encoded by PSTZOBELL_RS19265. Rhea 15984; KEGG R00178; MetaNetX MNXR95455.
- Allophanate + H2O + 3 H+ → 2 CO2 + 2 Ammonium in the cytoplasm. allophanate hydrolase (EC 3.5.1.54), encoded by PSTZOBELL_RS15655 or (PSTZOBELL_RS13475 and PSTZOBELL_RS13480). MetaNetX MNXR81667.
- 4-Guanidinobutanamide + H2O → 4-Guanidinobutanoate + Ammonium in the cytoplasm. amidase (EC 3.5.1.4), encoded by PSTZOBELL_RS16200. MetaNetX MNXR81677.
- H2O + 2-Phenylacetamide → Ammonium + phenylacetate in the cytoplasm. amidase (EC 3.5.1.4), encoded by PSTZOBELL_RS16200. MetaNetX MNXR81678.
- Acetamide + H2O → Acetate + Ammonium in the cytoplasm. amidase (EC 3.5.1.4), encoded by PSTZOBELL_RS16200. MetaNetX MNXR81680.
- Acrylamide + H2O → acrylate + Ammonium in the cytoplasm. amidase (EC 3.5.1.4), encoded by PSTZOBELL_RS16200. MetaNetX MNXR81681.
- L-arginine + H2O → L-citrulline + Ammonium in the cytoplasm. Arginine deiminase (EC 3.5.3.6), encoded by PSTZOBELL_RS09425. MetaNetX MNXR81722.
- L-arginine + H+ → agmatinium(2+) + CO2 in the cytoplasm. arginine decarboxylase (EC 4.1.1.19), encoded by PSTZOBELL_RS05380. MetaNetX MNXR778.
- agmatinium(2+) + H2O → N-Carbamoylputrescine + Ammonium in the cytoplasm. Agmantine deiminase (EC 3.5.3.12), encoded by PSTZOBELL_RS07630. MetaNetX MNXR81576.
- agmatinium(2+) + H2O → Putrescine + Urea in the cytoplasm. agmatinase (EC 3.5.3.11), no gene assigned. MetaNetX MNXR558.
- H2O + 2 H+ + Urea → CO2 + 2 Ammonium in the cytoplasm. urease (EC 3.5.1.5), encoded by (PSTZOBELL_RS10500 and PSTZOBELL_RS10490 and PSTZOBELL_RS10485) or (PSTZOBELL_RS10440 and PSTZOBELL_RS10425 and PSTZOBELL_RS10435 and PSTZOBELL_RS10505). MetaNetX MNXR84402.
- ATP + CO2 + Ammonium ⇌ ADP + Carbamoyl phosphate + 2 H+ in the cytoplasm. Carbamate kinase (EC 2.7.2.2), encoded by PSTZOBELL_RS09435. MetaNetX MNXR81878.
- 2-Oxoglutarate + erythro-4-hydroxy-L-glutamate(1-) → 4-hydroxy-2-oxoglutarate(2-) + L-glutamate in the cytoplasm. L-Erythro-4-Hydroxyglutamate:2-Oxoglutarate Aminotransferase (EC 2.6.1.1), encoded by PSTZOBELL_RS01095 or PSTZOBELL_RS14200 or PSTZOBELL_RS10400 or PSTZOBELL_RS13325 or PSTZOBELL_RS08605. MetaNetX MNXR33771.
- 4-hydroxy-2-oxoglutarate(2-) ⇌ glyoxylate + Pyruvate in the cytoplasm. 2-dehydro-3-deoxy-phosphogluconate aldolase (EC 4.1.2.14), encoded by (PSTZOBELL_RS08645 or PSTZOBELL_RS12530) and (PSTZOBELL_RS08645 or PSTZOBELL_RS12530). MetaNetX MNXR1487.
- 5-Methylthioadenosine + H2O → 5-Methylthio-D-ribose + Adenine in the cytoplasm. methylthioadenosine nucleosidase (EC 3.2.2.16), no gene assigned. MetaNetX MNXR3638.
- 5-Methylthio-5-deoxy-D-ribose 1-phosphate ⇌ 5-Methylthio-5-deoxy-D-ribulose 1-phosphate in the cytoplasm. 5-Methylthioribose-1-Phosphate Isomerase (EC 5.3.1.23), encoded by PSTZOBELL_RS08560. Rhea 19992; KEGG R04420; MetaNetX MNXR101759.
- 5-Methylthio-5-deoxy-D-ribulose 1-phosphate → 2,3-diketo-5-methylthio-1-phosphopentane + H2O in the cytoplasm. 5-Methylthio-5-Deoxy-D-Ribulose 1-Phosphate Dehydratase (EC 4.2.1.109), encoded by PSTZOBELL_RS02970. Rhea 15552; KEGG R07392; MetaNetX MNXR101445.
- NADP+ + L-proline ⇌ 1-Pyrroline-5-carboxylate + 2 H+ + NADPH in the cytoplasm. L-ProlineNADP+ 5-oxidoreductase (EC 1.5.1.2), encoded by PSTZOBELL_RS09370. MetaNetX MNXR7299.
- NAD+ + L-proline → 1-Pyrroline-5-carboxylate + 2 H+ + NADH in the cytoplasm. L-ProlineNAD+ 5-Oxidoreductase (EC 1.5.1.2, 1.5.99.8), encoded by PSTZOBELL_RS09370. Rhea 14108; KEGG R01248; MetaNetX MNXR102303.
- FAD + L-proline → 1-Pyrroline-5-carboxylate + FADH2 + H+ in the cytoplasm. Proline Dehydrogenase (EC 1.5.-.-, 1.5.99.8), encoded by PSTZOBELL_RS07075. KEGG R10507; MetaNetX MNXR103187.
- trans-4-hydroxy-L-proline + FAD ⇌ L-1-Pyrroline-3-hydroxy-5-carboxylate + FADH2 + H+ in the cytoplasm. Proline dehydrogenase (trans-4-Hydroxy-L-proline) (EC 1.5.99.8), encoded by PSTZOBELL_RS07075. MetaNetX MNXR85051.
- H2O + N2-Succinyl-L-glutamate → L-glutamate + Succinate in the cytoplasm. Succinylglutamate desuccinylase (EC 3.5.1.96), encoded by PSTZOBELL_RS10095. MetaNetX MNXR32394.
- 2-Oxoglutarate + N2-Succinyl-L-ornithine → L-glutamate + N2-Succinyl-L-glutamate 5-semialdehyde in the cytoplasm. Succinylornithine transaminase (EC 2.6.1.81), encoded by PSTZOBELL_RS10105. MetaNetX MNXR32423.

Genes: 32042.3.3340_19_1.peg, 32042.3.3862_7.peg, PSTZOBELL_RS19265, PSTZOBELL_RS07630, PSTZOBELL_RS15655, PSTZOBELL_RS13475, PSTZOBELL_RS13480, PSTZOBELL_RS16200, PSTZOBELL_RS09425, PSTZOBELL_RS05380, PSTZOBELL_RS09435, PSTZOBELL_RS08645, PSTZOBELL_RS12530, PSTZOBELL_RS01095, PSTZOBELL_RS14200, PSTZOBELL_RS10400, PSTZOBELL_RS13325, PSTZOBELL_RS08605, 32042.3.3622.peg, 32042.3.1087.peg, PSTZOBELL_RS02970, PSTZOBELL_RS08560, 32042.3.798_17.peg, PSTZOBELL_RS09370, PSTZOBELL_RS07075, PSTZOBELL_RS10095, PSTZOBELL_RS10105, PSTZOBELL_RS10500, PSTZOBELL_RS10490, PSTZOBELL_RS10485, PSTZOBELL_RS10440, PSTZOBELL_RS10425, PSTZOBELL_RS10435, PSTZOBELL_RS10505